One subsystem of RA6 (SystemsBioinformatics/pub-data), a genome-scale metabolic model of Pseudomonas putida KT2440: 9 reactions and 9 genes.

1. glutathione:NADP+ oxidoreductase, EC 1.8.1.7
   NADPH + H+ + Glutathione disulfide => NADP+ + 2 Glutathione  (system)
   Genes: PP_3819

2. glutathione gamma-glutamylaminopeptidase, EC 3.4.19.13
   H2O + Glutathione <=> L-Glutamate + Cys-Gly  (system)
   Genes: PP_3535 or PP_4659

3. L-glutamate:L-cysteine gamma-ligase (ADP-forming), EC 6.3.2.2
   ATP + L-Glutamate + L-Cysteine <=> ADP + Orthophosphate + gamma-L-Glutamyl-L-cysteine  (system)
   Genes: PP_0243

4. gamma-L-glutamyl-L-cysteine:glycine ligase (ADP-forming), EC 6.3.2.3
   ATP + Glycine + gamma-L-Glutamyl-L-cysteine <=> ADP + Orthophosphate + Glutathione  (system)
   Genes: PP_4993

5. glutathione:L-amino-acid 5-glutamyltransferase, EC 2.3.2.2
   Glutathione + L-Amino acid => Cys-Gly + (5-L-Glutamyl)-L-amino acid  (system)
   Genes: PP_3535 or PP_4659

6. L-cysteinylglycine dipeptidase, EC 3.4.11.1, 3.4.11.2, 3.4.11.23, 3.4.13.-
   H2O + Cys-Gly <=> Glycine + L-Cysteine  (system)
   Genes: PP_0980 or PP_2017

7. Isocitrate:NADP+ oxidoreductase (decarboxylating), EC 1.1.1.42
   NADP+ + Isocitrate <=> NADPH + CO2 + 2-Oxoglutarate + H+  (system)
   Genes: PP_4011 or PP_4012

8. (5-glutamyl)-peptide:amino-acid 5-glutamyltransferase, EC 2.3.2.2
   H2O + R-S-Glutathione => L-Glutamate + R-S-Cysteinylglycine  (system)
   Genes: PP_3535 or PP_4659

9. rxn12003, EC 3.4.11.1, 3.4.11.2, 3.4.11.23, 3.4.13.-
   H2O + R-S-Cysteinylglycine => Glycine + S-Substituted L-cysteine  (system)
   Genes: PP_0980 or PP_2017

Subsystem: Glutathione metabolism